A KEGG organism pathway
Organism: Chitinophaga sp. XS-30 (Prokaryotes > Bacteria > Bacteroidota > Chitinophaga)
Genes are placed on KEGG's reference pathway by orthology. The organism may not use every step.

[Reaction sequence 1]
1) L-Methionine => S-Adenosyl-L-methionine. Orthophosphate + Diphosphate + S-Adenosyl-L-methionine <=> ATP + L-Methionine + H2O (R00177, EC 2.5.1.6). Catalysed by S-adenosylmethionine synthetase: FW415_17645.
2) S-Adenosyl-L-methionine => S-Adenosyl-L-homocysteine. S-Adenosyl-L-methionine + DNA cytosine <=> S-Adenosyl-L-homocysteine + 5-Methylcytosine in DNA (R04858, EC 2.1.1.37). Catalysed by DNA (cytosine-5)-methyltransferase 1: dcm (FW415_03365).
3) S-Adenosyl-L-homocysteine => L-Homocysteine. S-Adenosyl-L-homocysteine + H2O <=> Adenosine + L-Homocysteine (R00192, EC 3.13.2.1). Catalysed by adenosylhomocysteinase: FW415_09980.
4) L-Serine + L-Homocysteine => L-Cystathionine. L-Serine + L-Homocysteine <=> L-Cystathionine + H2O (R01290, EC 4.2.1.22). Catalysed by cystathionine beta-synthase: FW415_17780.

[Reaction sequence 2 (genes listed for only part of it)]
1) Tetrahydrofolate <=> 5,10-Methylenetetrahydrofolate. 5,10-Methylenetetrahydrofolate + Glycine + H2O <=> Tetrahydrofolate + L-Serine (R00945, EC 2.1.2.1). Catalysed by glycine hydroxymethyltransferase: FW415_24835.
2) 5,10-Methylenetetrahydrofolate <=> 5,10-Methenyltetrahydrofolate. 5,10-Methylenetetrahydrofolate + NADP+ <=> 5,10-Methenyltetrahydrofolate + NADPH (R01220, EC 1.5.1.5). Catalysed by methylenetetrahydrofolate dehydrogenase (NADP+) / methenyltetrahydrofolate cyclohydrolase: folD (FW415_23750).
3) 5,10-Methenyltetrahydrofolate <=> 10-Formyltetrahydrofolate. 5,10-Methenyltetrahydrofolate + H2O <=> 10-Formyltetrahydrofolate + H+ (R01655, EC 3.5.4.9). Catalysed by methylenetetrahydrofolate dehydrogenase (NADP+) / methenyltetrahydrofolate cyclohydrolase: folD.
4) 10-Formyltetrahydrofolate <=> Tetrahydrofolate. Reaction R00943. No gene is listed for this step.

[Further reactions]
  L-Cystathionine => L-Cysteine. L-Cystathionine + H2O <=> L-Cysteine + Ammonia + 2-Oxobutanoate (R01001, EC 4.4.1.1). Catalysed by cystathionine gamma-lyase / homocysteine desulfhydrase: FW415_09465.
  5-Methyltetrahydrofolate <=> Tetrahydrofolate. 5-Methyltetrahydrofolate + L-Homocysteine <=> Tetrahydrofolate + L-Methionine (R00946, EC 2.1.1.13). Catalysed by 5-methyltetrahydrofolate--homocysteine methyltransferase: FW415_04970, metH (FW415_04975).
  Tetrahydrofolate <=> 5,10-Methylenetetrahydrofolate. [Protein]-S8-aminomethyldihydrolipoyllysine + Tetrahydrofolate <=> Dihydrolipoylprotein + 5,10-Methylenetetrahydrofolate + Ammonia (R04125, EC 2.1.2.10). Catalysed by glycine cleavage system T protein (aminomethyltransferase): gcvT (FW415_04100).
  5,10-Methylenetetrahydrofolate <=> Dihydrofolate. dUMP + 5,10-Methylenetetrahydrofolate <=> Dihydrofolate + dTMP (R02101, EC 2.1.1.45). Catalysed by thymidylate synthase: FW415_10365.
  Dihydrofolate <=> Tetrahydrofolate. Tetrahydrofolate + NAD+ <=> Dihydrofolate + NADH + H+ (R00936, EC 1.5.1.3). Catalysed by dihydrofolate reductase: FW415_10370.
  Dihydrofolate <=> Tetrahydrofolate. Tetrahydrofolate + NADP+ <=> Dihydrofolate + NADPH + H+ (R00939, EC 1.5.1.3). Catalysed by dihydrofolate reductase: FW415_10370.
  5,10-Methylenetetrahydrofolate => 5-Methyltetrahydrofolate. 5-Methyltetrahydrofolate + NAD+ <=> 5,10-Methylenetetrahydrofolate + NADH + H+ (R07168, EC 1.5.1.54). Catalysed by methylenetetrahydrofolate reductase (NADH): metF (FW415_04800).
  5,10-Methenyltetrahydrofolate => Folinic acid. Folinic acid <=> 5,10-Methenyltetrahydrofolate + H2O (R02300, EC 2.1.2.10). Catalysed by glycine cleavage system T protein (aminomethyltransferase): gcvT.
  Folinic acid => 5,10-Methenyltetrahydrofolate. ATP + Folinic acid + H+ <=> ADP + Orthophosphate + 5,10-Methenyltetrahydrofolate (R02301, EC 6.3.3.2). Catalysed by 5-formyltetrahydrofolate cyclo-ligase: FW415_17770.
  5,10-Methenyltetrahydrofolate => Tetrahydrofolate. 5'-Phosphoribosylglycinamide + 5,10-Methenyltetrahydrofolate + H2O <=> 5'-Phosphoribosyl-N-formylglycinamide + Tetrahydrofolate (R04326, EC 2.1.2.2). Catalysed by phosphoribosylglycinamide formyltransferase 1: FW415_03010.
  10-Formyltetrahydrofolate => Tetrahydrofolate. 10-Formyltetrahydrofolate + H2O <=> Formate + Tetrahydrofolate (R00944, EC 3.5.1.10). Catalysed by formyltetrahydrofolate deformylase: purU (FW415_03740).
  10-Formyltetrahydrofolate <=> Tetrahydrofolate. 10-Formyltetrahydrofolate + 5'-Phosphoribosylglycinamide <=> Tetrahydrofolate + 5'-Phosphoribosyl-N-formylglycinamide (R04325, EC 2.1.2.2). Catalysed by phosphoribosylglycinamide formyltransferase 1: FW415_03010.
  10-Formyltetrahydrofolate <=> Tetrahydrofolate. 10-Formyltetrahydrofolate + 1-(5'-Phosphoribosyl)-5-amino-4-imidazolecarboxamide <=> Tetrahydrofolate + 1-(5'-Phosphoribosyl)-5-formamido-4-imidazolecarboxamide (R04560, EC 2.1.2.3). Catalysed by phosphoribosylaminoimidazolecarboxamide formyltransferase / IMP cyclohydrolase: purH (FW415_05095).
  Folate => Tetrahydrofolate. Tetrahydrofolate + 2 NAD+ <=> Folate + 2 NADH + 2 H+ (R00937, EC 1.5.1.3). Catalysed by dihydrofolate reductase: FW415_10370.
  Folate => Tetrahydrofolate. Tetrahydrofolate + 2 NADP+ <=> Folate + 2 NADPH + 2 H+ (R00940, EC 1.5.1.3). Catalysed by dihydrofolate reductase: FW415_10370.
  Folate <=> Dihydrofolate. Dihydrofolate + NAD+ <=> Folate + NADH + H+ (R02235, EC 1.5.1.3). Catalysed by dihydrofolate reductase: FW415_10370.
  Folate <=> Dihydrofolate. Dihydrofolate + NADP+ <=> Folate + NADPH + H+ (R02236, EC 1.5.1.3). Catalysed by dihydrofolate reductase: FW415_10370.

[Other genes on the map]
  gcvP (FW415_21670): aminomethyl-transferring glycine dehydrogenase [K00281; EC 1.4.4.2]
  lpdA (FW415_12670): dihydrolipoyl dehydrogenase [K00382; EC 1.8.1.4]
  gcvH (FW415_05565): glycine cleavage system protein GcvH [K02437]
  FW415_15365: hypothetical protein [K02437]

[Compounds on the reference map, across all species]
ATP; S-Adenosyl-L-methionine; S-Adenosyl-L-homocysteine; Glycine; L-Serine; L-Methionine; L-Cysteine; Tetrahydrofolate; Choline; 5,10-Methylenetetrahydrofolate; L-Homocysteine; Adenosine; Sarcosine; 10-Formyltetrahydrofolate; dTMP; dUMP; Dihydrofolate; 5-Methyltetrahydrofolate; 5,10-Methenyltetrahydrofolate; Folate; Betaine aldehyde; 5-Formiminotetrahydrofolate; Betaine; N,N-Dimethylglycine; L-Cystathionine; Folinic acid

The pathway described above: One carbon pool by folate - Chitinophaga sp. XS-30
KEGG pathway chit00670
Class: Metabolism > Metabolism of cofactors and vitamins

[Modules complete in this genome]
  Tetrahydrofolate biosynthesis, GTP => THF (M00126)
  Methionine degradation (M00035)
  Glycine cleavage system (M00621)

[Related pathways]
  Glycine, serine and threonine metabolism; Cysteine and methionine metabolism; Folate biosynthesis
